Transport, passive reabsorption in Homo sapiens (part 3 of 4)
Subsystem of Male whole body metabolic reconstruction, Harvetta. (Digital-Metabolic-Twin-Centre/gpuGEM), a genome-scale metabolic model of Homo sapiens. It holds 884 reactions.

reaction | equation | compartment | EC | gene rule | PMID
Kidney_EX_maltttr(e)_[bcK]: Kidney maltttr(e) [bcK] | Maltotetraose [extracellular space] => Maltotetraose [bcK] | several | - | - | -
Kidney_EX_man(e)_[bcK]: Kidney man(e) [bcK] | D-Mannose [extracellular space] => D-Mannose [bcK] | several | - | - | -
Kidney_EX_meoh(e)_[bcK]: Kidney meoh(e) [bcK] | Methanol [extracellular space] => Methanol [bcK] | several | - | - | -
Kidney_EX_mepi(e)_[bcK]: Kidney mepi(e) [bcK] | Metanephrine [extracellular space] => Metanephrine [bcK] | several | - | - | -
Kidney_EX_met_L(e)_[bcK]: Kidney met L(e) [bcK] | L-Methionine [extracellular space] => L-Methionine [bcK] | several | - | - | -
Kidney_EX_mev_R(e)_[bcK]: Kidney mev R(e) [bcK] | Mevalonic acid [extracellular space] => Mevalonic acid [bcK] | several | - | - | -
Kidney_EX_mhista(e)_[bcK]: Kidney mhista(e) [bcK] | 1-Methylhistamine [extracellular space] => 1-Methylhistamine [bcK] | several | - | - | -
Kidney_EX_mi1p_D(e)_[bcK]: Kidney mi1p D(e) [bcK] | Inositol phosphate [extracellular space] => Inositol phosphate [bcK] | several | - | - | -
Kidney_EX_mlthf(e)_[bcK]: Kidney mlthf(e) [bcK] | "5,10-Methylene-THF" [extracellular space] => "5,10-Methylene-THF" [bcK] | several | - | - | -
Kidney_EX_mma(e)_[bcK]: Kidney mma(e) [bcK] | Methylamine [extracellular space] => Methylamine [bcK] | several | - | - | -
Kidney_EX_mqn10(e)_[bcK]: Kidney mqn10(e) [bcK] | Menaquinone-10 [extracellular space] => Menaquinone-10 [bcK] | several | - | - | -
Kidney_EX_mqn11(e)_[bcK]: Kidney mqn11(e) [bcK] | Menaquinone-11 [extracellular space] => Menaquinone-11 [bcK] | several | - | - | -
Kidney_EX_mqn7(e)_[bcK]: Kidney mqn7(e) [bcK] | Menaquinone-7 [extracellular space] => Menaquinone-7 [bcK] | several | - | - | -
Kidney_EX_mqn8(e)_[bcK]: Kidney mqn8(e) [bcK] | Menaquinone-8 [extracellular space] => Menaquinone-8 [bcK] | several | - | - | -
Kidney_EX_mqn9(e)_[bcK]: Kidney mqn9(e) [bcK] | Menaquinone-9 [extracellular space] => Menaquinone-9 [bcK] | several | - | - | -
Kidney_EX_mthgxl(e)_[bcK]: Kidney mthgxl(e) [bcK] | Pyruvaldehyde [extracellular space] => Pyruvaldehyde [bcK] | several | - | - | -
Kidney_EX_n8aspmd(e)_[bcK]: Kidney n8aspmd(e) [bcK] | N8-Acetylspermidine [extracellular space] => N8-Acetylspermidine [bcK] | several | - | - | -
Kidney_EX_nac(e)_[bcK]: Kidney nac(e) [bcK] | Nicotinic acid [extracellular space] => Nicotinic acid [bcK] | several | - | - | -
Kidney_EX_nicrnt(e)_[bcK]: Kidney nicrnt(e) [bcK] | Nicotinic acid mononucleotide [extracellular space] => Nicotinic acid mononucleotide [bcK] | several | - | - | -
Kidney_EX_no(e)_[bcK]: Kidney no(e) [bcK] | Nitric oxide [extracellular space] => Nitric oxide [bcK] | several | - | - | -
Kidney_EX_no2(e)_[bcK]: Kidney no2(e) [bcK] | Nitrite [extracellular space] => Nitrite [bcK] | several | - | - | -
Kidney_EX_normete_L(e)_[bcK]: Kidney normete L(e) [bcK] | Normetanephrine [extracellular space] => Normetanephrine [bcK] | several | - | - | -
Kidney_EX_nrpphr(e)_[bcK]: Kidney nrpphr(e) [bcK] | Norepinephrine [extracellular space] => Norepinephrine [bcK] | several | - | - | -
Kidney_EX_nrpphrsf(e)_[bcK]: Kidney nrpphrsf(e) [bcK] | Norepinephrine sulfate [extracellular space] => Norepinephrine sulfate [bcK] | several | - | - | -
Kidney_EX_nwharg(e)_[bcK]: Kidney nwharg(e) [bcK] | N-(o)-Hydroxyarginine [extracellular space] => N-(o)-Hydroxyarginine [bcK] | several | - | - | -
Kidney_EX_o2(e)_[bcK]: Kidney o2(e) [bcK] | Oxygen [extracellular space] => Oxygen [bcK] | several | - | - | -
Kidney_EX_o2s(e)_[bcK]: Kidney o2s(e) [bcK] | Superoxide [extracellular space] => Superoxide [bcK] | several | - | - | -
Kidney_EX_oaa(e)_[bcK]: Kidney oaa(e) [bcK] | Oxalacetic acid [extracellular space] => Oxalacetic acid [bcK] | several | - | - | -
Kidney_EX_oagd3_hs(e)_[bcK]: Kidney oagd3 hs(e) [bcK] | 9-O-Acetylated Gd3 [extracellular space] => 9-O-Acetylated Gd3 [bcK] | several | - | - | -
Kidney_EX_oagt3_hs(e)_[bcK]: Kidney oagt3 hs(e) [bcK] | 9-O-Acetylated Gt3 [extracellular space] => 9-O-Acetylated Gt3 [bcK] | several | - | - | -
Kidney_EX_ocdca(e)_[bcK]: Kidney ocdca(e) [bcK] | Stearic acid [extracellular space] => Stearic acid [bcK] | several | - | - | -
Kidney_EX_ocdcea(e)_[bcK]: Kidney ocdcea(e) [bcK] | Oleic acid [extracellular space] => Oleic acid [bcK] | several | - | - | -
Kidney_EX_octa(e)_[bcK]: Kidney octa(e) [bcK] | Caprylic acid [extracellular space] => Caprylic acid [bcK] | several | - | - | -
Kidney_EX_odecrn(e)_[bcK]: Kidney odecrn(e) [bcK] | Oleoylcarnitine [extracellular space] => Oleoylcarnitine [bcK] | several | - | - | -
Kidney_EX_oleth(e)_[bcK]: Kidney oleth(e) [bcK] | N-Oleoylethanolamine [extracellular space] => N-Oleoylethanolamine [bcK] | several | - | - | -
Kidney_EX_orn(e)_[bcK]: Kidney orn(e) [bcK] | Ornithine [extracellular space] => Ornithine [bcK] | several | - | - | -
Kidney_EX_orot(e)_[bcK]: Kidney orot(e) [bcK] | Orotic acid [extracellular space] => Orotic acid [bcK] | several | - | - | -
Kidney_EX_orot5p(e)_[bcK]: Kidney orot5p(e) [bcK] | Orotidylic acid [extracellular space] => Orotidylic acid [bcK] | several | - | - | -
Kidney_EX_oxa(e)_[bcK]: Kidney oxa(e) [bcK] | Oxalic acid [extracellular space] => Oxalic acid [bcK] | several | - | - | -
Kidney_EX_pa_hs(e)_[bcK]: Kidney pa hs(e) [bcK] | Phosphatidate [extracellular space] => Phosphatidate [bcK] | several | - | - | -
Kidney_EX_paf_hs(e)_[bcK]: Kidney paf hs(e) [bcK] | PC(18:1(9Z)e/2:0) [extracellular space] => PC(18:1(9Z)e/2:0) [bcK] | several | - | - | -
Kidney_EX_pail_hs(e)_[bcK]: Kidney pail hs(e) [bcK] | 1-Phosphatidyl-1D-Myo-Inositol [extracellular space] => 1-Phosphatidyl-1D-Myo-Inositol [bcK] | several | - | - | -
Kidney_EX_pailar_hs(e)_[bcK]: Kidney pailar hs(e) [bcK] | 1-Arachidonoylglycerophosphoinositol [extracellular space] => 1-Arachidonoylglycerophosphoinositol [bcK] | several | - | - | -
Kidney_EX_pailpalm_hs(e)_[bcK]: Kidney pailpalm hs(e) [bcK] | 1-Palmitoylglycerophosphoinositol [extracellular space] => 1-Palmitoylglycerophosphoinositol [bcK] | several | - | - | -
Kidney_EX_pailste_hs(e)_[bcK]: Kidney pailste hs(e) [bcK] | 1-Stearoylglycerophosphoinositol [extracellular space] => 1-Stearoylglycerophosphoinositol [bcK] | several | - | - | -
Kidney_EX_pchol2linl_hs(e)_[bcK]: Kidney pchol2linl hs(e) [bcK] | 2-Linoleoylglycerophosphocholine [extracellular space] => 2-Linoleoylglycerophosphocholine [bcK] | several | - | - | -
Kidney_EX_pchol2ole_hs(e)_[bcK]: Kidney pchol2ole hs(e) [bcK] | 2-Oleoylglycerophosphocholine [extracellular space] => 2-Oleoylglycerophosphocholine [bcK] | several | - | - | -
Kidney_EX_pchol2palm_hs(e)_[bcK]: Kidney pchol2palm hs(e) [bcK] | 2-Palmitoylglycerophosphocholine [extracellular space] => 2-Palmitoylglycerophosphocholine [bcK] | several | - | - | -
Kidney_EX_pchol2ste_hs(e)_[bcK]: Kidney pchol2ste hs(e) [bcK] | 2-Stearoylglycerophosphocholine [extracellular space] => 2-Stearoylglycerophosphocholine [bcK] | several | - | - | -
Kidney_EX_pchol_hs(e)_[bcK]: Kidney pchol hs(e) [bcK] | Phosphatidylcholine [extracellular space] => Phosphatidylcholine [bcK] | several | - | - | -
Kidney_EX_pcholar_hs(e)_[bcK]: Kidney pcholar hs(e) [bcK] | 1-Arachidonoyl-Glycero-3-Phosphocholine [extracellular space] => 1-Arachidonoyl-Glycero-3-Phosphocholine [bcK] | several | - | - | -
Kidney_EX_pcholdoc_hs(e)_[bcK]: Kidney pcholdoc hs(e) [bcK] | 1-Docosahexaenoylglycerophosphocholine [extracellular space] => 1-Docosahexaenoylglycerophosphocholine [bcK] | several | - | - | -
Kidney_EX_pcholeic_hs(e)_[bcK]: Kidney pcholeic hs(e) [bcK] | "1-Eicosadienoylglycerophosphocholine (Delta 11,14)" [extracellular space] => "1-Eicosadienoylglycerophosphocholine (Delta 11,14)" [bcK] | several | - | - | -
Kidney_EX_pcholet_hs(e)_[bcK]: Kidney pcholet hs(e) [bcK] | "1-Eicosatrienoylglycerophosphocholine (Delta 11, 14, 17)" [extracellular space] => "1-Eicosatrienoylglycerophosphocholine (Delta 11, 14, 17)" [bcK] | several | - | - | -
Kidney_EX_pcholhep_hs(e)_[bcK]: Kidney pcholhep hs(e) [bcK] | LysoPC(17:0) [extracellular space] => LysoPC(17:0) [bcK] | several | - | - | -
Kidney_EX_pchollinl_hs(e)_[bcK]: Kidney pchollinl hs(e) [bcK] | "1-Linoleoylglycerophosphocholine (Delta 9,12)" [extracellular space] => "1-Linoleoylglycerophosphocholine (Delta 9,12)" [bcK] | several | - | - | -
Kidney_EX_pcholmyr_hs(e)_[bcK]: Kidney pcholmyr hs(e) [bcK] | LysoPC(18:1(11Z)) [extracellular space] => LysoPC(18:1(11Z)) [bcK] | several | - | - | -
Kidney_EX_pcholn15_hs(e)_[bcK]: Kidney pcholn15 hs(e) [bcK] | "1-Pentadecanoylglycerophosphocholine, Sn1-Lpc (15:0)" [extracellular space] => "1-Pentadecanoylglycerophosphocholine, Sn1-Lpc (15:0)" [bcK] | several | - | - | -
Kidney_EX_pcholn1836_hs(e)_[bcK]: Kidney pcholn1836 hs(e) [bcK] | "1-Octadeca-Trienoylglycerophosphocholine, Sn1-Lpc (18:3, Delta 6, 9, 12)" [extracellular space] => "1-Octadeca-Trienoylglycerophosphocholine, Sn1-Lpc (18:3, Delta 6, 9, 12)" [bcK] | several | - | - | -
Kidney_EX_pcholn183_hs(e)_[bcK]: Kidney pcholn183 hs(e) [bcK] | "1-Octadeca-Trienoylglycerophosphocholine, Sn1-Lpc (18:3, Delta 9, 12, 15)" [extracellular space] => "1-Octadeca-Trienoylglycerophosphocholine, Sn1-Lpc (18:3, Delta 9, 12, 15)" [bcK] | several | - | - | -
Kidney_EX_pcholn19_hs(e)_[bcK]: Kidney pcholn19 hs(e) [bcK] | "1-Nonadecanoylglycerophosphocholine, Sn1-Lpc (19:0)" [extracellular space] => "1-Nonadecanoylglycerophosphocholine, Sn1-Lpc (19:0)" [bcK] | several | - | - | -
Kidney_EX_pcholn201_hs(e)_[bcK]: Kidney pcholn201 hs(e) [bcK] | "1-Eicosenoylglycerophosphocholine (Delta 11) ,Sn1-Lpc (20:1)" [extracellular space] => "1-Eicosenoylglycerophosphocholine (Delta 11) ,Sn1-Lpc (20:1)" [bcK] | several | - | - | -
Kidney_EX_pcholn203_hs(e)_[bcK]: Kidney pcholn203 hs(e) [bcK] | "1-Dihomo-Linolenoylglycerophosphocholine (20:3, Delta 8, 11, 14), Lysopc A C20:3" [extracellular space] => "1-Dihomo-Linolenoylglycerophosphocholine (20:3, Delta 8, 11, 14), Lysopc A C20:3" [bcK] | several | - | - | -
Kidney_EX_pcholn204_hs(e)_[bcK]: Kidney pcholn204 hs(e) [bcK] | "LysoPC(20:4(8Z,11Z,14Z,17Z))" [extracellular space] => "LysoPC(20:4(8Z,11Z,14Z,17Z))" [bcK] | several | - | - | -
Kidney_EX_pcholn205_hs(e)_[bcK]: Kidney pcholn205 hs(e) [bcK] | "1-Eicosapentenoylglycerophosphocholine (Delta 5, 8, 11, 14, 17), Sn1-Lpc (20:5)" [extracellular space] => "1-Eicosapentenoylglycerophosphocholine (Delta 5, 8, 11, 14, 17), Sn1-Lpc (20:5)" [bcK] | several | - | - | -
Kidney_EX_pcholn224_hs(e)_[bcK]: Kidney pcholn224 hs(e) [bcK] | "1-Docosatetraenoylglycerophosphocholine (Delta 7, 10, 13, 16), Sn1-Lpc (22:4)" [extracellular space] => "1-Docosatetraenoylglycerophosphocholine (Delta 7, 10, 13, 16), Sn1-Lpc (22:4)" [bcK] | several | - | - | -
Kidney_EX_pcholn2254_hs(e)_[bcK]: Kidney pcholn2254 hs(e) [bcK] | "1-Docosapentenoylglycerophosphocholine (Delta 4, 7, 10, 13, 16), Sn1-Lpc (22:5)-W6" [extracellular space] => "1-Docosapentenoylglycerophosphocholine (Delta 4, 7, 10, 13, 16), Sn1-Lpc (22:5)-W6" [bcK] | several | - | - | -
Kidney_EX_pcholn225_hs(e)_[bcK]: Kidney pcholn225 hs(e) [bcK] | "1-Docosapentenoylglycerophosphocholine (Delta 7, 10, 13, 16, 19), Sn1-Lpc (22:5)-W3" [extracellular space] => "1-Docosapentenoylglycerophosphocholine (Delta 7, 10, 13, 16, 19), Sn1-Lpc (22:5)-W3" [bcK] | several | - | - | -
Kidney_EX_pcholn226_hs(e)_[bcK]: Kidney pcholn226 hs(e) [bcK] | "1-Docosahexenoylglycerophosphocholine (Delta 4, 7, 10, 13, 16, 19), Sn1-Lpc (22:6)" [extracellular space] => "1-Docosahexenoylglycerophosphocholine (Delta 4, 7, 10, 13, 16, 19), Sn1-Lpc (22:6)" [bcK] | several | - | - | -
Kidney_EX_pcholn24_hs(e)_[bcK]: Kidney pcholn24 hs(e) [bcK] | LysoPC(24:0) [extracellular space] => LysoPC(24:0) [bcK] | several | - | - | -
Kidney_EX_pcholn261_hs(e)_[bcK]: Kidney pcholn261 hs(e) [bcK] | Lysopc A C26:1 (Delta 5) [extracellular space] => Lysopc A C26:1 (Delta 5) [bcK] | several | - | - | -
Kidney_EX_pcholn281_hs(e)_[bcK]: Kidney pcholn281 hs(e) [bcK] | Lysopc A C28:1 (Delta 5) [extracellular space] => Lysopc A C28:1 (Delta 5) [bcK] | several | - | - | -
Kidney_EX_pcholn28_hs(e)_[bcK]: Kidney pcholn28 hs(e) [bcK] | Lysopc A C28:0 [extracellular space] => Lysopc A C28:0 [bcK] | several | - | - | -
Kidney_EX_pcholole_hs(e)_[bcK]: Kidney pcholole hs(e) [bcK] | LysoPC(18:1(9Z)) [extracellular space] => LysoPC(18:1(9Z)) [bcK] | several | - | - | -
Kidney_EX_pcholpalm_hs(e)_[bcK]: Kidney pcholpalm hs(e) [bcK] | 1-Palmitoylglycerophosphocholine [extracellular space] => 1-Palmitoylglycerophosphocholine [bcK] | several | - | - | -
Kidney_EX_pcholpalme_hs(e)_[bcK]: Kidney pcholpalme hs(e) [bcK] | 1-Palmitoleoylglycerophosphocholine (Delta 9) [extracellular space] => 1-Palmitoleoylglycerophosphocholine (Delta 9) [bcK] | several | - | - | -
Kidney_EX_pcholste_hs(e)_[bcK]: Kidney pcholste hs(e) [bcK] | LysoPC(18:0) [extracellular space] => LysoPC(18:0) [bcK] | several | - | - | -
Kidney_EX_pcreat(e)_[bcK]: Kidney pcreat(e) [bcK] | Phosphocreatine [extracellular space] => Phosphocreatine [bcK] | several | - | - | -
Kidney_EX_pcrn(e)_[bcK]: Kidney pcrn(e) [bcK] | Propionylcarnitine [extracellular space] => Propionylcarnitine [bcK] | several | - | - | -
Kidney_EX_pe14_hs(e)_[bcK]: Kidney pe14 hs(e) [bcK] | 1-Myristoylglycerophosphoethanolamine (C14:0 Pe) [extracellular space] => 1-Myristoylglycerophosphoethanolamine (C14:0 Pe) [bcK] | several | - | - | -
Kidney_EX_pe17_hs(e)_[bcK]: Kidney pe17 hs(e) [bcK] | 1-Heptadecanoylglycerophosphoethanolamine (C17:0 Pe) [extracellular space] => 1-Heptadecanoylglycerophosphoethanolamine (C17:0 Pe) [bcK] | several | - | - | -
Kidney_EX_pe203_hs(e)_[bcK]: Kidney pe203 hs(e) [bcK] | "1-Eicosatrienoylglycerophosphoethanolamine (Delta 11, 14, 17), Lpe (20:3)" [extracellular space] => "1-Eicosatrienoylglycerophosphoethanolamine (Delta 11, 14, 17), Lpe (20:3)" [bcK] | several | - | - | -
Kidney_EX_pe226_hs(e)_[bcK]: Kidney pe226 hs(e) [bcK] | "1-Docosahexenoylglyceroethanolamine (Delta 4, 7, 10, 13, 16, 19), Lpe (22:6)" [extracellular space] => "1-Docosahexenoylglyceroethanolamine (Delta 4, 7, 10, 13, 16, 19), Lpe (22:6)" [bcK] | several | - | - | -
Kidney_EX_pe2linl_hs(e)_[bcK]: Kidney pe2linl hs(e) [bcK] | 2-Linoleoylglycerophosphoethanolamine [extracellular space] => 2-Linoleoylglycerophosphoethanolamine [bcK] | several | - | - | -
Kidney_EX_pe_hs(e)_[bcK]: Kidney pe hs(e) [bcK] | Phosphatidylethanolamine [extracellular space] => Phosphatidylethanolamine [bcK] | several | - | - | -
Kidney_EX_pear_hs(e)_[bcK]: Kidney pear hs(e) [bcK] | 1-Arachidonoyl-Sn-Glycero-3-Phosphoethanolamine [extracellular space] => 1-Arachidonoyl-Sn-Glycero-3-Phosphoethanolamine [bcK] | several | - | - | -
Kidney_EX_pelinl_hs(e)_[bcK]: Kidney pelinl hs(e) [bcK] | "1-Linoleoylglycerophosphoethanolamine (Delta 9,12)" [extracellular space] => "1-Linoleoylglycerophosphoethanolamine (Delta 9,12)" [bcK] | several | - | - | -
Kidney_EX_pendecaeth(e)_[bcK]: Kidney pendecaeth(e) [bcK] | Pentadecanoyl Thanolamide (C15:0) [extracellular space] => Pentadecanoyl Thanolamide (C15:0) [bcK] | several | - | - | -
Kidney_EX_peole_hs(e)_[bcK]: Kidney peole hs(e) [bcK] | 1-Oleoylglycerophosphoethanolamine (Delta 9) [extracellular space] => 1-Oleoylglycerophosphoethanolamine (Delta 9) [bcK] | several | - | - | -
Kidney_EX_pep(e)_[bcK]: Kidney pep(e) [bcK] | Phosphoenolpyruvic acid [extracellular space] => Phosphoenolpyruvic acid [bcK] | several | - | - | -
Kidney_EX_pepalm_hs(e)_[bcK]: Kidney pepalm hs(e) [bcK] | 1-Palmitoylglycerophosphoethanolamine [extracellular space] => 1-Palmitoylglycerophosphoethanolamine [bcK] | several | - | - | -
Kidney_EX_peste_hs(e)_[bcK]: Kidney peste hs(e) [bcK] | 1-Stearoylglycerophosphoethanolamine [extracellular space] => 1-Stearoylglycerophosphoethanolamine [bcK] | several | - | - | -
Kidney_EX_pglyc_hs(e)_[bcK]: Kidney pglyc hs(e) [bcK] | Phosphatidylglycerol [extracellular space] => Phosphatidylglycerol [bcK] | several | - | - | -
Kidney_EX_phacgly(e)_[bcK]: Kidney phacgly(e) [bcK] | Phenylacetylglycine [extracellular space] => Phenylacetylglycine [bcK] | several | - | - | -
Kidney_EX_phe_L(e)_[bcK]: Kidney phe L(e) [bcK] | L-Phenylalanine [extracellular space] => L-Phenylalanine [bcK] | several | - | - | -
Kidney_EX_pheacgln(e)_[bcK]: Kidney pheacgln(e) [bcK] | Alpha-N-Phenylacetyl-L-glutamine [extracellular space] => Alpha-N-Phenylacetyl-L-glutamine [bcK] | several | - | - | -
Kidney_EX_pheacgly(e)_[bcK]: Kidney pheacgly(e) [bcK] | Phenylacetylglycine [extracellular space] => Phenylacetylglycine [bcK] | several | - | - | -
Kidney_EX_pheme(e)_[bcK]: Kidney pheme(e) [bcK] | Heme [extracellular space] => Heme [bcK] | several | - | - | -
Kidney_EX_phlac(e)_[bcK]: Kidney phlac(e) [bcK] | Phenyllactate [extracellular space] => Phenyllactate [bcK] | several | - | - | -
Kidney_EX_phpyr(e)_[bcK]: Kidney phpyr(e) [bcK] | Phenylpyruvic acid [extracellular space] => Phenylpyruvic acid [bcK] | several | - | - | -
Kidney_EX_pi(e)_[bcK]: Kidney pi(e) [bcK] | Phosphate [extracellular space] => Phosphate [bcK] | several | - | - | -
Kidney_EX_pmeth(e)_[bcK]: Kidney pmeth(e) [bcK] | Palmitoylethanolamide [extracellular space] => Palmitoylethanolamide [bcK] | several | - | - | -
Kidney_EX_pmtcrn(e)_[bcK]: Kidney pmtcrn(e) [bcK] | L-Palmitoylcarnitine [extracellular space] => L-Palmitoylcarnitine [bcK] | several | - | - | -
Kidney_EX_pnto_R(e)_[bcK]: Kidney pnto R(e) [bcK] | Pantothenic acid [extracellular space] => Pantothenic acid [bcK] | several | - | - | -
Kidney_EX_ppa(e)_[bcK]: Kidney ppa(e) [bcK] | Propionic acid [extracellular space] => Propionic acid [bcK] | several | - | - | -
Kidney_EX_ppbng(e)_[bcK]: Kidney ppbng(e) [bcK] | Porphobilinogen [extracellular space] => Porphobilinogen [bcK] | several | - | - | -
Kidney_EX_ppi(e)_[bcK]: Kidney ppi(e) [bcK] | Pyrophosphate [extracellular space] => Pyrophosphate [bcK] | several | - | - | -
Kidney_EX_ppp9(e)_[bcK]: Kidney ppp9(e) [bcK] | Protoporphyrin IX [extracellular space] => Protoporphyrin IX [bcK] | several | - | - | -
Kidney_EX_prgnlone(e)_[bcK]: Kidney prgnlone(e) [bcK] | Pregnenolone [extracellular space] => Pregnenolone [bcK] | several | - | - | -
Kidney_EX_prgnlones(e)_[bcK]: Kidney prgnlones(e) [bcK] | Pregnenolone sulfate [extracellular space] => Pregnenolone sulfate [bcK] | several | - | - | -
Kidney_EX_prgstrn(e)_[bcK]: Kidney prgstrn(e) [bcK] | Progesterone [extracellular space] => Progesterone [bcK] | several | - | - | -
Kidney_EX_pro_L(e)_[bcK]: Kidney pro L(e) [bcK] | L-Proline [extracellular space] => L-Proline [bcK] | several | - | - | -
Kidney_EX_progly(e)_[bcK]: Kidney progly(e) [bcK] | L-Prolinylglycine [extracellular space] => L-Prolinylglycine [bcK] | several | - | - | -
Kidney_EX_prostgd2(e)_[bcK]: Kidney prostgd2(e) [bcK] | Prostaglandin D2 [extracellular space] => Prostaglandin D2 [bcK] | several | - | - | -
Kidney_EX_prostge2(e)_[bcK]: Kidney prostge2(e) [bcK] | Prostaglandin E2 [extracellular space] => Prostaglandin E2 [bcK] | several | - | - | -
Kidney_EX_prostgf2(e)_[bcK]: Kidney prostgf2(e) [bcK] | Prostaglandin F2a [extracellular space] => Prostaglandin F2a [bcK] | several | - | - | -
Kidney_EX_prostgh2(e)_[bcK]: Kidney prostgh2(e) [bcK] | Prostaglandin H2 [extracellular space] => Prostaglandin H2 [bcK] | several | - | - | -
Kidney_EX_prostgi2(e)_[bcK]: Kidney prostgi2(e) [bcK] | Prostaglandin I2 [extracellular space] => Prostaglandin I2 [bcK] | several | - | - | -
Kidney_EX_prpp(e)_[bcK]: Kidney prpp(e) [bcK] | Phosphoribosyl pyrophosphate [extracellular space] => Phosphoribosyl pyrophosphate [bcK] | several | - | - | -
Kidney_EX_ps_hs(e)_[bcK]: Kidney ps hs(e) [bcK] | Phosphatidylserine [extracellular space] => Phosphatidylserine [bcK] | several | - | - | -
Kidney_EX_pser_L(e)_[bcK]: Kidney pser L(e) [bcK] | Phosphoserine [extracellular space] => Phosphoserine [bcK] | several | - | - | -
Kidney_EX_ptrc(e)_[bcK]: Kidney ptrc(e) [bcK] | Putrescine [extracellular space] => Putrescine [bcK] | several | - | - | -
Kidney_EX_pydam(e)_[bcK]: Kidney pydam(e) [bcK] | Pyridoxamine [extracellular space] => Pyridoxamine [bcK] | several | - | - | -
Kidney_EX_pydx(e)_[bcK]: Kidney pydx(e) [bcK] | Pyridoxal [extracellular space] => Pyridoxal [bcK] | several | - | - | -
Kidney_EX_pydx5p(e)_[bcK]: Kidney pydx5p(e) [bcK] | Pyridoxal 5'-phosphate [extracellular space] => Pyridoxal 5'-phosphate [bcK] | several | - | - | -
Kidney_EX_pydxn(e)_[bcK]: Kidney pydxn(e) [bcK] | Pyridoxine [extracellular space] => Pyridoxine [bcK] | several | - | - | -
Kidney_EX_pyr(e)_[bcK]: Kidney pyr(e) [bcK] | Pyruvic acid [extracellular space] => Pyruvic acid [bcK] | several | - | - | -
Kidney_EX_q10(e)_[bcK]: Kidney q10(e) [bcK] | Ubiquinone-1 [extracellular space] => Ubiquinone-1 [bcK] | several | - | - | -
Kidney_EX_q10h2(e)_[bcK]: Kidney q10h2(e) [bcK] | QH2 [extracellular space] => QH2 [bcK] | several | - | - | -
Kidney_EX_quln(e)_[bcK]: Kidney quln(e) [bcK] | Quinolinic acid [extracellular space] => Quinolinic acid [bcK] | several | - | - | -
Kidney_EX_rbt(e)_[bcK]: Kidney rbt(e) [bcK] | Ribitol [extracellular space] => Ribitol [bcK] | several | - | - | -
Kidney_EX_retinal(e)_[bcK]: Kidney retinal(e) [bcK] | Retinal [extracellular space] => Retinal [bcK] | several | - | - | -
Kidney_EX_retinol(e)_[bcK]: Kidney retinol(e) [bcK] | Vitamin A [extracellular space] => Vitamin A [bcK] | several | - | - | -
Kidney_EX_retinol_cis_11(e)_[bcK]: Kidney retinol cis 11(e) [bcK] | 11-cis-Retinol [extracellular space] => 11-cis-Retinol [bcK] | several | - | - | -
Kidney_EX_retn(e)_[bcK]: Kidney retn(e) [bcK] | All-trans-retinoic acid [extracellular space] => All-trans-retinoic acid [bcK] | several | - | - | -
Kidney_EX_rib_D(e)_[bcK]: Kidney rib D(e) [bcK] | D-Ribose [extracellular space] => D-Ribose [bcK] | several | - | - | -
Kidney_EX_ribflv(e)_[bcK]: Kidney ribflv(e) [bcK] | Riboflavin [extracellular space] => Riboflavin [bcK] | several | - | - | -
Kidney_EX_sebacid(e)_[bcK]: Kidney sebacid(e) [bcK] | Sebacic acid [extracellular space] => Sebacic acid [bcK] | several | - | - | -
Kidney_EX_ser_L(e)_[bcK]: Kidney ser L(e) [bcK] | L-Serine [extracellular space] => L-Serine [bcK] | several | - | - | -
Kidney_EX_slfcys(e)_[bcK]: Kidney slfcys(e) [bcK] | Cysteine-S-sulfate [extracellular space] => Cysteine-S-sulfate [bcK] | several | - | - | -
Kidney_EX_so3(e)_[bcK]: Kidney so3(e) [bcK] | Sulfite [extracellular space] => Sulfite [bcK] | several | - | - | -
Kidney_EX_spc_hs(e)_[bcK]: Kidney spc hs(e) [bcK] | LysoSM(d18:1) [extracellular space] => LysoSM(d18:1) [bcK] | several | - | - | -
Kidney_EX_sph1p(e)_[bcK]: Kidney sph1p(e) [bcK] | Sphinganine 1-phosphate [extracellular space] => Sphinganine 1-phosphate [bcK] | several | - | - | -
Kidney_EX_sphgn(e)_[bcK]: Kidney sphgn(e) [bcK] | Sphinganine [extracellular space] => Sphinganine [bcK] | several | - | - | -
Kidney_EX_sphings(e)_[bcK]: Kidney sphings(e) [bcK] | Sphingosine [extracellular space] => Sphingosine [bcK] | several | - | - | -
Kidney_EX_sphmyln180241_hs(e)_[bcK]: Kidney sphmyln180241 hs(e) [bcK] | "Sm (D18:0/24:1), Sphingomyelin" [extracellular space] => "Sm (D18:0/24:1), Sphingomyelin" [bcK] | several | - | - | -
Kidney_EX_sphmyln18114_hs(e)_[bcK]: Kidney sphmyln18114 hs(e) [bcK] | "Sm (D18:1/14:0), Sphingomyelin" [extracellular space] => "Sm (D18:1/14:0), Sphingomyelin" [bcK] | several | - | - | -
Kidney_EX_sphmyln18115_hs(e)_[bcK]: Kidney sphmyln18115 hs(e) [bcK] | "Sm (D18:1/15:0), Sphingomyelin" [extracellular space] => "Sm (D18:1/15:0), Sphingomyelin" [bcK] | several | - | - | -
Kidney_EX_sphmyln181161_hs(e)_[bcK]: Kidney sphmyln181161 hs(e) [bcK] | "Sm (D18:1/16:1), Sphingomyelin" [extracellular space] => "Sm (D18:1/16:1), Sphingomyelin" [bcK] | several | - | - | -
Kidney_EX_sphmyln18116_hs(e)_[bcK]: Kidney sphmyln18116 hs(e) [bcK] | "Sm (D18:1/16:0), Sphingomyelin" [extracellular space] => "Sm (D18:1/16:0), Sphingomyelin" [bcK] | several | - | - | -
Kidney_EX_sphmyln18117_hs(e)_[bcK]: Kidney sphmyln18117 hs(e) [bcK] | "Sm (D18:1/17:0), Sphingomyelin" [extracellular space] => "Sm (D18:1/17:0), Sphingomyelin" [bcK] | several | - | - | -
Kidney_EX_sphmyln181181_hs(e)_[bcK]: Kidney sphmyln181181 hs(e) [bcK] | "Sm (D18:1/18:1), Sphingomyelin" [extracellular space] => "Sm (D18:1/18:1), Sphingomyelin" [bcK] | several | - | - | -
Kidney_EX_sphmyln18118_hs(e)_[bcK]: Kidney sphmyln18118 hs(e) [bcK] | "Sm (D18:1/18:0), Sphingomyelin" [extracellular space] => "Sm (D18:1/18:0), Sphingomyelin" [bcK] | several | - | - | -
Kidney_EX_sphmyln181201_hs(e)_[bcK]: Kidney sphmyln181201 hs(e) [bcK] | "Sm (D18:1/20:1), Sphingomyelin" [extracellular space] => "Sm (D18:1/20:1), Sphingomyelin" [bcK] | several | - | - | -
Kidney_EX_sphmyln18120_hs(e)_[bcK]: Kidney sphmyln18120 hs(e) [bcK] | "Sm (D18:1/20:0), Sphingomyelin" [extracellular space] => "Sm (D18:1/20:0), Sphingomyelin" [bcK] | several | - | - | -
Kidney_EX_sphmyln18121_hs(e)_[bcK]: Kidney sphmyln18121 hs(e) [bcK] | "Sm (D18:1/21:0), Sphingomyelin" [extracellular space] => "Sm (D18:1/21:0), Sphingomyelin" [bcK] | several | - | - | -
Kidney_EX_sphmyln181221_hs(e)_[bcK]: Kidney sphmyln181221 hs(e) [bcK] | "Sm (D18:1/22:1), Sphingomyelin" [extracellular space] => "Sm (D18:1/22:1), Sphingomyelin" [bcK] | several | - | - | -
Kidney_EX_sphmyln18122_hs(e)_[bcK]: Kidney sphmyln18122 hs(e) [bcK] | "Sm (D18:1/22:0), Sphingomyelin" [extracellular space] => "Sm (D18:1/22:0), Sphingomyelin" [bcK] | several | - | - | -
Kidney_EX_sphmyln18123_hs(e)_[bcK]: Kidney sphmyln18123 hs(e) [bcK] | "Sm (D18:1/23:0), Sphingomyelin" [extracellular space] => "Sm (D18:1/23:0), Sphingomyelin" [bcK] | several | - | - | -
Kidney_EX_sphmyln1824_hs(e)_[bcK]: Kidney sphmyln1824 hs(e) [bcK] | "Sm (D18:0/24:0), Sphingomyelin" [extracellular space] => "Sm (D18:0/24:0), Sphingomyelin" [bcK] | several | - | - | -
Kidney_EX_sphmyln1825_hs(e)_[bcK]: Kidney sphmyln1825 hs(e) [bcK] | "Sm (D18:0/25:0), Sphingomyelin" [extracellular space] => "Sm (D18:0/25:0), Sphingomyelin" [bcK] | several | - | - | -
Kidney_EX_sphmyln_hs(e)_[bcK]: Kidney sphmyln hs(e) [bcK] | Sphingomyelin [extracellular space] => Sphingomyelin [bcK] | several | - | - | -
Kidney_EX_sphs1p(e)_[bcK]: Kidney sphs1p(e) [bcK] | Sphingosine 1-phosphate [extracellular space] => Sphingosine 1-phosphate [bcK] | several | - | - | -
Kidney_EX_spmd(e)_[bcK]: Kidney spmd(e) [bcK] | Spermidine [extracellular space] => Spermidine [bcK] | several | - | - | -
Kidney_EX_sprm(e)_[bcK]: Kidney sprm(e) [bcK] | Spermine [extracellular space] => Spermine [bcK] | several | - | - | -
Kidney_EX_sql(e)_[bcK]: Kidney sql(e) [bcK] | Squalene [extracellular space] => Squalene [bcK] | several | - | - | -
Kidney_EX_srtn(e)_[bcK]: Kidney srtn(e) [bcK] | Serotonin [extracellular space] => Serotonin [bcK] | several | - | - | -
Kidney_EX_stcrn(e)_[bcK]: Kidney stcrn(e) [bcK] | O-Octadecanoyl-R-Carnitine [extracellular space] => O-Octadecanoyl-R-Carnitine [bcK] | several | - | - | -
Kidney_EX_steeth(e)_[bcK]: Kidney steeth(e) [bcK] | Stearoylethanolamide [extracellular space] => Stearoylethanolamide [bcK] | several | - | - | -
Kidney_EX_strdnc(e)_[bcK]: Kidney strdnc(e) [bcK] | Stearidonic acid [extracellular space] => Stearidonic acid [bcK] | several | - | - | -
Kidney_EX_subeac(e)_[bcK]: Kidney subeac(e) [bcK] | Suberic acid [extracellular space] => Suberic acid [bcK] | several | - | - | -
Kidney_EX_succ(e)_[bcK]: Kidney succ(e) [bcK] | Succinic acid [extracellular space] => Succinic acid [bcK] | several | - | - | -
Kidney_EX_sucsal(e)_[bcK]: Kidney sucsal(e) [bcK] | Succinic acid semialdehyde [extracellular space] => Succinic acid semialdehyde [bcK] | several | - | - | -
Kidney_EX_tag_hs(e)_[bcK]: Kidney tag hs(e) [bcK] | Triglyceride [extracellular space] => Triglyceride [bcK] | several | - | - | -
Kidney_EX_taur(e)_[bcK]: Kidney taur(e) [bcK] | Taurine [extracellular space] => Taurine [bcK] | several | - | - | -
Kidney_EX_tchola(e)_[bcK]: Kidney tchola(e) [bcK] | Taurocholic acid [extracellular space] => Taurocholic acid [bcK] | several | - | - | -
Kidney_EX_tdchola(e)_[bcK]: Kidney tdchola(e) [bcK] | Taurochenodesoxycholic acid [extracellular space] => Taurochenodesoxycholic acid [bcK] | several | - | - | -
Kidney_EX_tdechola(e)_[bcK]: Kidney tdechola(e) [bcK] | Taurodeoxycholic acid [extracellular space] => Taurodeoxycholic acid [bcK] | several | - | - | -
Kidney_EX_tetdecaeth(e)_[bcK]: Kidney tetdecaeth(e) [bcK] | "C14:0-Ethanolamide, Tetradecanoyl Ethanolamide" [extracellular space] => "C14:0-Ethanolamide, Tetradecanoyl Ethanolamide" [bcK] | several | - | - | -
Kidney_EX_thbpt(e)_[bcK]: Kidney thbpt(e) [bcK] | Tetrahydrobiopterin [extracellular space] => Tetrahydrobiopterin [bcK] | several | - | - | -
Kidney_EX_thcholstoic(e)_[bcK]: Kidney thcholstoic(e) [bcK] | "3a,7a,12a-Trihydroxy-5b-cholestanoic acid" [extracellular space] => "3a,7a,12a-Trihydroxy-5b-cholestanoic acid" [bcK] | several | - | - | -
Kidney_EX_thexdd(e)_[bcK]: Kidney thexdd(e) [bcK] | "7Z,10Z-Hexadecadienoic Acid" [extracellular space] => "7Z,10Z-Hexadecadienoic Acid" [bcK] | several | - | - | -
Kidney_EX_thf(e)_[bcK]: Kidney thf(e) [bcK] | Tetrahydrofolic acid [extracellular space] => Tetrahydrofolic acid [bcK] | several | - | - | -
Kidney_EX_thm(e)_[bcK]: Kidney thm(e) [bcK] | Thiamine [extracellular space] => Thiamine [bcK] | several | - | - | -
Kidney_EX_thmmp(e)_[bcK]: Kidney thmmp(e) [bcK] | Thiamine monophosphate [extracellular space] => Thiamine monophosphate [bcK] | several | - | - | -
Kidney_EX_thmtp(e)_[bcK]: Kidney thmtp(e) [bcK] | Thiamine triphosphate [extracellular space] => Thiamine triphosphate [bcK] | several | - | - | -
Kidney_EX_thr_L(e)_[bcK]: Kidney thr L(e) [bcK] | L-Threonine [extracellular space] => L-Threonine [bcK] | several | - | - | -
Kidney_EX_thrnt(e)_[bcK]: Kidney thrnt(e) [bcK] | Threonic acid [extracellular space] => Threonic acid [bcK] | several | - | - | -
Kidney_EX_thym(e)_[bcK]: Kidney thym(e) [bcK] | Thymine [extracellular space] => Thymine [bcK] | several | - | - | -
Kidney_EX_thymd(e)_[bcK]: Kidney thymd(e) [bcK] | Thymidine [extracellular space] => Thymidine [bcK] | several | - | - | -
Kidney_EX_tmndnc(e)_[bcK]: Kidney tmndnc(e) [bcK] | Eicosapentaenoic acid [extracellular space] => Eicosapentaenoic acid [bcK] | several | - | - | -
Kidney_EX_tre(e)_[bcK]: Kidney tre(e) [bcK] | Trehalose [extracellular space] => Trehalose [bcK] | several | - | - | -
Kidney_EX_trideceth(e)_[bcK]: Kidney trideceth(e) [bcK] | Tridecanoyl Thanolamide (C13:0) [extracellular space] => Tridecanoyl Thanolamide (C13:0) [bcK] | several | - | - | -
Kidney_EX_trp_L(e)_[bcK]: Kidney trp L(e) [bcK] | L-Tryptophan [extracellular space] => L-Tryptophan [bcK] | several | - | - | -
Kidney_EX_trypta(e)_[bcK]: Kidney trypta(e) [bcK] | Tryptamine [extracellular space] => Tryptamine [bcK] | several | - | - | -
Kidney_EX_tststerone(e)_[bcK]: Kidney tststerone(e) [bcK] | Testosterone [extracellular space] => Testosterone [bcK] | several | - | - | -
Kidney_EX_tststeroneglc(e)_[bcK]: Kidney tststeroneglc(e) [bcK] | Testosterone glucuronide [extracellular space] => Testosterone glucuronide [bcK] | several | - | - | -
Kidney_EX_tststerones(e)_[bcK]: Kidney tststerones(e) [bcK] | Testosterone sulfate [extracellular space] => Testosterone sulfate [bcK] | several | - | - | -
Kidney_EX_tsul(e)_[bcK]: Kidney tsul(e) [bcK] | Thiosulfate [extracellular space] => Thiosulfate [bcK] | several | - | - | -
Kidney_EX_ttdca(e)_[bcK]: Kidney ttdca(e) [bcK] | Myristic acid [extracellular space] => Myristic acid [bcK] | several | - | - | -
Kidney_EX_ttdcea(e)_[bcK]: Kidney ttdcea(e) [bcK] | 9E-Tetradecenoic Acid (N-C14:1) [extracellular space] => 9E-Tetradecenoic Acid (N-C14:1) [bcK] | several | - | - | -
Kidney_EX_ttdcrn(e)_[bcK]: Kidney ttdcrn(e) [bcK] | Tetradecenoylcarnitine [extracellular space] => Tetradecenoylcarnitine [bcK] | several | - | - | -
Kidney_EX_txa2(e)_[bcK]: Kidney txa2(e) [bcK] | Thromboxane A2 [extracellular space] => Thromboxane A2 [bcK] | several | - | - | -
Kidney_EX_txb2(e)_[bcK]: Kidney txb2(e) [bcK] | Thromboxane B2 [extracellular space] => Thromboxane B2 [bcK] | several | - | - | -
Kidney_EX_tym(e)_[bcK]: Kidney tym(e) [bcK] | Tyramine [extracellular space] => Tyramine [bcK] | several | - | - | -
Kidney_EX_tyr_L(e)_[bcK]: Kidney tyr L(e) [bcK] | L-Tyrosine [extracellular space] => L-Tyrosine [bcK] | several | - | - | -
Kidney_EX_udp(e)_[bcK]: Kidney udp(e) [bcK] | Uridine 5'-diphosphate [extracellular space] => Uridine 5'-diphosphate [bcK] | several | - | - | -
Kidney_EX_udpglcur(e)_[bcK]: Kidney udpglcur(e) [bcK] | Uridine diphosphate glucuronic acid [extracellular space] => Uridine diphosphate glucuronic acid [bcK] | several | - | - | -
Kidney_EX_ump(e)_[bcK]: Kidney ump(e) [bcK] | Uridine 5'-monophosphate [extracellular space] => Uridine 5'-monophosphate [bcK] | several | - | - | -
Kidney_EX_ura(e)_[bcK]: Kidney ura(e) [bcK] | Uracil [extracellular space] => Uracil [bcK] | several | - | - | -
Kidney_EX_urate(e)_[bcK]: Kidney urate(e) [bcK] | Uric acid [extracellular space] => Uric acid [bcK] | several | - | - | -
Kidney_EX_urcan(e)_[bcK]: Kidney urcan(e) [bcK] | Urocanic acid [extracellular space] => Urocanic acid [bcK] | several | - | - | -
Kidney_EX_urea(e)_[bcK]: Kidney urea(e) [bcK] | Urea [extracellular space] => Urea [bcK] | several | - | - | -
Kidney_EX_uri(e)_[bcK]: Kidney uri(e) [bcK] | Uridine [extracellular space] => Uridine [bcK] | several | - | - | -
Kidney_EX_val_L(e)_[bcK]: Kidney val L(e) [bcK] | L-Valine [extracellular space] => L-Valine [bcK] | several | - | - | -
Kidney_EX_vitd3(e)_[bcK]: Kidney vitd3(e) [bcK] | Vitamin D3 [extracellular space] => Vitamin D3 [bcK] | several | - | - | -
Kidney_EX_wharachd(e)_[bcK]: Kidney wharachd(e) [bcK] | 20-Hydroxyeicosatetraenoic acid [extracellular space] => 20-Hydroxyeicosatetraenoic acid [bcK] | several | - | - | -
Kidney_EX_whtststerone(e)_[bcK]: Kidney whtststerone(e) [bcK] | W Hydroxytestosterone [extracellular space] => W Hydroxytestosterone [bcK] | several | - | - | -
Kidney_EX_xan(e)_[bcK]: Kidney xan(e) [bcK] | Xanthine [extracellular space] => Xanthine [bcK] | several | - | - | -